Fatty acid activation in Bacillus subtilis subsp. subtilis str. 168
Subsystem of iBsu1147_modify (tibbdc/ecBSU1), a genome-scale metabolic model of Bacillus subtilis subsp. subtilis str. 168. It holds 3 reactions and 4 genes.
The model file names no subsystems; reactions are grouped by the subsystem or pathway that their identifiers have in BiGG, VMH, KEGG or MetaCyc, so a group may be only a fragment of its pathway.

1. Long-chain-fatty-acid--CoA ligase (EC 6.2.1.3);Acetoacetyl-CoA synthetase [leucine] (EC 6.2.1.16)|Long-chain-fatty-acid--CoA ligase (EC 6.2.1.3)(BSU18250)
   ATP + CoA + H+ + octadecenoate (n-C18:1) -> AMP + Octadecenoyl-CoA (n-C18:1CoA) + Pyrophosphate  (cytosol)
   Genes: lcfB or lcfA or ldeI or pksJ

2. Long-chain-fatty-acid--CoA ligase (EC 6.2.1.3);Acetoacetyl-CoA synthetase [leucine] (EC 6.2.1.16)|Long-chain-fatty-acid--CoA ligase (EC 6.2.1.3)(BSU18250)
   ATP + CoA + H+ + Octadecanoic acid -> AMP + Pyrophosphate + Stearoyl-CoA  (cytosol)
   Genes: lcfB or lcfA or ldeI or pksJ

3. Long-chain-fatty-acid--CoA ligase (EC 6.2.1.3);Acetoacetyl-CoA synthetase [leucine] (EC 6.2.1.16)|Long-chain-fatty-acid--CoA ligase (EC 6.2.1.3)(BSU18250)
   ATP + CoA + H+ + hexadecenoate (n-C16:1) -> AMP + Hexadecenoyl-CoA (n-C16:1CoA) + Pyrophosphate  (cytosol)
   Genes: lcfB or lcfA or ldeI or pksJ

Genes: lcfB, lcfA, ldeI, pksJ